EcuniculiEC3 (maureencarey/paradigm): Transport, Inner Membrane
Organism: an organism or community that the file does not name
44 reactions and 7 genes.
The model file names no subsystems; reactions are grouped by the subsystem or pathway that their identifiers have in BiGG, VMH, KEGG or MetaCyc, so a group may be only a fragment of its pathway.

- ATP [cytoplasm] + H2O [cytoplasm] + Phosphatidylethanolamine (dihexadecanoyl, n-C16:0) [cytoplasm] → ADP [cytoplasm] + H+ [cytoplasm] + Phosphatidylethanolamine (dihexadecanoyl, n-C16:0) [extracellular] + Phosphate [cytoplasm]. Phosphatidylethanolamine transport via ABC system (n-C16:0, periplasm), encoded by AEWR_030150-t26_1-p1 or AEWR_101160-t26_1-p1 or AEWR_111190-t26_1-p1.
- ATP [cytoplasm] + Chromate [extracellular] + H2O [cytoplasm] → ADP [cytoplasm] + Chromate [cytoplasm] + H+ [cytoplasm] + Phosphate [cytoplasm]. Chromate transport via ABC system (periplasm), encoded by AEWR_101460-t26_1-p1.
- ATP [cytoplasm] + H2O [cytoplasm] + Phosphatidylethanolamine (dihexadec-9enoyl, n-C16:1) [cytoplasm] → ADP [cytoplasm] + H+ [cytoplasm] + Phosphatidylethanolamine (dihexadec-9enoyl, n-C16:1) [extracellular] + Phosphate [cytoplasm]. Phosphatidylethanolamine transport via ABC system (n-C16:1, periplasm), encoded by AEWR_030150-t26_1-p1 or AEWR_101160-t26_1-p1 or AEWR_111190-t26_1-p1.
- ATP [cytoplasm] + H2O [cytoplasm] + Phosphatidylglycerol (didodecanoyl, n-C12:0) [cytoplasm] → ADP [cytoplasm] + H+ [cytoplasm] + Phosphatidylglycerol (didodecanoyl, n-C12:0) [extracellular] + Phosphate [cytoplasm]. Phosphatidylglycerol transport via ABC system (n-C12:0, periplasm), encoded by AEWR_030150-t26_1-p1 or AEWR_101160-t26_1-p1 or AEWR_111190-t26_1-p1.
- ATP [cytoplasm] + H2O [cytoplasm] + Phosphatidylglycerol (ditetradecanoyl, n-C14:0) [cytoplasm] → ADP [cytoplasm] + H+ [cytoplasm] + Phosphatidylglycerol (ditetradecanoyl, n-C14:0) [extracellular] + Phosphate [cytoplasm]. Phosphatidylglycerol transport via ABC system (n-C14:0, periplasm), encoded by AEWR_030150-t26_1-p1 or AEWR_101160-t26_1-p1 or AEWR_111190-t26_1-p1.
- ATP [cytoplasm] + H2O [cytoplasm] + Phosphatidylglycerol (dioctadec-11-enoyl, n-C18:1) [cytoplasm] → ADP [cytoplasm] + H+ [cytoplasm] + Phosphatidylglycerol (dioctadec-11-enoyl, n-C18:1) [extracellular] + Phosphate [cytoplasm]. Phosphatidylglycerol transport via ABC system (n-C18:1, periplasm), encoded by AEWR_030150-t26_1-p1 or AEWR_101160-t26_1-p1 or AEWR_111190-t26_1-p1.
- Iron (Fe3+) [extracellular] + GTP [cytoplasm] + H2O [cytoplasm] → Iron (Fe3+) [cytoplasm] + GDP [cytoplasm] + H+ [cytoplasm] + Phosphate [cytoplasm]. Iron (III) transport via ABC system (GTP) (periplasm), encoded by AEWR_061130-t26_1-p1.
- ATP [cytoplasm] + H2O [cytoplasm] + Phosphatidylglycerophosphate (dihexadec-9-enoyl, n-C16:1) [cytoplasm] → ADP [cytoplasm] + H+ [cytoplasm] + Phosphatidylglycerophosphate (dihexadec-9-enoyl, n-C16:1) [extracellular] + Phosphate [cytoplasm]. Phosphatidylglycerophosphate transport via ABC system (n-C16:1, periplasm), encoded by AEWR_030150-t26_1-p1 or AEWR_101160-t26_1-p1 or AEWR_111190-t26_1-p1.
- ATP [cytoplasm] + H2O [cytoplasm] + Phosphatidylglycerophosphate (dioctadecanoyl, n-C18:0) [cytoplasm] → ADP [cytoplasm] + H+ [cytoplasm] + Phosphatidylglycerophosphate (dioctadecanoyl, n-C18:0) [extracellular] + Phosphate [cytoplasm]. Phosphatidylglycerophosphate transport via ABC system (n-C18:0, periplasm), encoded by AEWR_030150-t26_1-p1 or AEWR_101160-t26_1-p1 or AEWR_111190-t26_1-p1.
- ATP [cytoplasm] + H2O [cytoplasm] + 1,2-didodecanoyl-sn-glycerol 3-phosphate [cytoplasm] → ADP [cytoplasm] + H+ [cytoplasm] + 1,2-didodecanoyl-sn-glycerol 3-phosphate [extracellular] + Phosphate [cytoplasm]. Phosphatidate transport via ABC system (n-C12:0, periplasm), encoded by AEWR_030150-t26_1-p1 or AEWR_101160-t26_1-p1 or AEWR_111190-t26_1-p1.
- ATP [cytoplasm] + H2O [cytoplasm] + KDO(2)-lipid IV(A) [cytoplasm] → ADP [cytoplasm] + H+ [cytoplasm] + KDO(2)-lipid IV(A) [extracellular] + Phosphate [cytoplasm]. KDO(2)-lipid IV A transport via ABC system (periplasm), encoded by AEWR_030150-t26_1-p1 or AEWR_101160-t26_1-p1 or AEWR_111190-t26_1-p1.
- ATP [cytoplasm] + H2O [cytoplasm] + 1,2-dioctadecanoyl-sn-glycerol 3-phosphate [cytoplasm] → ADP [cytoplasm] + H+ [cytoplasm] + 1,2-dioctadecanoyl-sn-glycerol 3-phosphate [extracellular] + Phosphate [cytoplasm]. Phosphatidate transport via ABC system (n-C18:0, periplasm), encoded by AEWR_030150-t26_1-p1 or AEWR_101160-t26_1-p1 or AEWR_111190-t26_1-p1.
- ATP [cytoplasm] + H2O [cytoplasm] + 1,2-dioctadec-11-enoyl-sn-glycerol 3-phosphate [cytoplasm] → ADP [cytoplasm] + H+ [cytoplasm] + 1,2-dioctadec-11-enoyl-sn-glycerol 3-phosphate [extracellular] + Phosphate [cytoplasm]. Phosphatidate transport via ABC system (n-C18:1, periplasm), encoded by AEWR_030150-t26_1-p1 or AEWR_101160-t26_1-p1 or AEWR_111190-t26_1-p1.
- ATP [cytoplasm] + H2O [cytoplasm] + Phosphatidylethanolamine (didodecanoyl, n-C12:0) [cytoplasm] → ADP [cytoplasm] + H+ [cytoplasm] + Phosphatidylethanolamine (didodecanoyl, n-C12:0) [extracellular] + Phosphate [cytoplasm]. Phosphatidylethanolamine transport via ABC system (n-C12:0, periplasm), encoded by AEWR_030150-t26_1-p1 or AEWR_101160-t26_1-p1 or AEWR_111190-t26_1-p1.
- ATP [cytoplasm] + H2O [cytoplasm] + Phosphatidylethanolamine (dioctadecanoyl, n-C18:0) [cytoplasm] → ADP [cytoplasm] + H+ [cytoplasm] + Phosphatidylethanolamine (dioctadecanoyl, n-C18:0) [extracellular] + Phosphate [cytoplasm]. Phosphatidylethanolamine transport via ABC system (n-C18:0, periplasm), encoded by AEWR_030150-t26_1-p1 or AEWR_101160-t26_1-p1 or AEWR_111190-t26_1-p1.
- ATP [cytoplasm] + H2O [cytoplasm] + Phosphatidylethanolamine (dioctadec-11-enoyl, n-C18:1) [cytoplasm] → ADP [cytoplasm] + H+ [cytoplasm] + Phosphatidylethanolamine (dioctadec-11-enoyl, n-C18:1) [extracellular] + Phosphate [cytoplasm]. Phosphatidylethanolamine transport via ABC system (n-C18:1, periplasm), encoded by AEWR_030150-t26_1-p1 or AEWR_101160-t26_1-p1 or AEWR_111190-t26_1-p1.
- ATP [cytoplasm] + H2O [cytoplasm] + Phosphatidylglycerol (ditetradec-7-enoyl, n-C14:1) [cytoplasm] → ADP [cytoplasm] + H+ [cytoplasm] + Phosphatidylglycerol (ditetradec-7-enoyl, n-C14:1) [extracellular] + Phosphate [cytoplasm]. Phosphatidylglycerol transport via ABC system (n-C14:1, periplasm), encoded by AEWR_030150-t26_1-p1 or AEWR_101160-t26_1-p1 or AEWR_111190-t26_1-p1.
- ATP [cytoplasm] + H2O [cytoplasm] + Phosphatidylglycerol (dioctadecanoyl, n-C18:0) [cytoplasm] → ADP [cytoplasm] + H+ [cytoplasm] + Phosphatidylglycerol (dioctadecanoyl, n-C18:0) [extracellular] + Phosphate [cytoplasm]. Phosphatidylglycerol transport via ABC system (n-C18:0, periplasm), encoded by AEWR_030150-t26_1-p1 or AEWR_101160-t26_1-p1 or AEWR_111190-t26_1-p1.
- ATP [cytoplasm] + H2O [cytoplasm] + Phosphatidylglycerophosphate (ditetradecanoyl, n-C14:0) [cytoplasm] → ADP [cytoplasm] + H+ [cytoplasm] + Phosphatidylglycerophosphate (ditetradecanoyl, n-C14:0) [extracellular] + Phosphate [cytoplasm]. Phosphatidylglycerophosphate transport via ABC system (n-C14:0, periplasm), encoded by AEWR_030150-t26_1-p1 or AEWR_101160-t26_1-p1 or AEWR_111190-t26_1-p1.
- ATP [cytoplasm] + H2O [cytoplasm] + Phosphatidylserine (ditetradecanoyl, n-C14:0) [cytoplasm] → ADP [cytoplasm] + H+ [cytoplasm] + Phosphate [cytoplasm] + Phosphatidylserine (ditetradecanoyl, n-C14:0) [extracellular]. Phosphatidylserine transport via ABC system (n-C14:0, periplasm), encoded by AEWR_030150-t26_1-p1.
- ATP [cytoplasm] + H2O [cytoplasm] + 1,2-dihexadec-9-enoyl-sn-glycerol 3-phosphate [cytoplasm] → ADP [cytoplasm] + H+ [cytoplasm] + 1,2-dihexadec-9-enoyl-sn-glycerol 3-phosphate [extracellular] + Phosphate [cytoplasm]. Phosphatidate transport via ABC system (n-C16:1, periplasm), encoded by AEWR_030150-t26_1-p1 or AEWR_101160-t26_1-p1 or AEWR_111190-t26_1-p1.
- ATP [cytoplasm] + H2O [cytoplasm] + Phosphatidylserine (dioctadecanoyl, n-C18:0) [cytoplasm] → ADP [cytoplasm] + H+ [cytoplasm] + Phosphate [cytoplasm] + Phosphatidylserine (dioctadecanoyl, n-C18:0) [extracellular]. Phosphatidylserine transport via ABC system (n-C18:0, periplasm), encoded by AEWR_030150-t26_1-p1.
- ATP [cytoplasm] + H2O [cytoplasm] + Sulfite [extracellular] → ADP [cytoplasm] + H+ [cytoplasm] + Phosphate [cytoplasm] + Sulfite [cytoplasm]. Sulfite transport via ABC system (periplasm), encoded by AEWR_101460-t26_1-p1.
- ATP [cytoplasm] + H2O [cytoplasm] + Phosphatidylethanolamine (ditetradec-7-enoyl, n-C14:1) [cytoplasm] → ADP [cytoplasm] + H+ [cytoplasm] + Phosphatidylethanolamine (ditetradec-7-enoyl, n-C14:1) [extracellular] + Phosphate [cytoplasm]. Phosphatidylethanolamine transport via ABC system (n-C14:1, periplasm), encoded by AEWR_030150-t26_1-p1 or AEWR_101160-t26_1-p1 or AEWR_111190-t26_1-p1.
- ATP [cytoplasm] + H2O [cytoplasm] + Phosphatidylglycerol (dihexadec-9-enoyl, n-C16:1) [cytoplasm] → ADP [cytoplasm] + H+ [cytoplasm] + Phosphatidylglycerol (dihexadec-9-enoyl, n-C16:1) [extracellular] + Phosphate [cytoplasm]. Phosphatidylglycerol transport via ABC system (n-C16:1, periplasm), encoded by AEWR_030150-t26_1-p1 or AEWR_101160-t26_1-p1 or AEWR_111190-t26_1-p1.
- ATP [cytoplasm] + H2O [cytoplasm] + Phosphatidylglycerophosphate (dihexadecanoyl, n-C16:0) [cytoplasm] → ADP [cytoplasm] + H+ [cytoplasm] + Phosphatidylglycerophosphate (dihexadecanoyl, n-C16:0) [extracellular] + Phosphate [cytoplasm]. Phosphatidylglycerophosphate transport via ABC system (n-C16:0, periplasm), encoded by AEWR_030150-t26_1-p1 or AEWR_101160-t26_1-p1 or AEWR_111190-t26_1-p1.
- ATP [cytoplasm] + H2O [cytoplasm] + Phosphatidylglycerophosphate (dioctadec-11-enoyl, n-C18:1) [cytoplasm] → ADP [cytoplasm] + H+ [cytoplasm] + Phosphatidylglycerophosphate (dioctadec-11-enoyl, n-C18:1) [extracellular] + Phosphate [cytoplasm]. Phosphatidylglycerophosphate transport via ABC system (n-C18:1, periplasm), encoded by AEWR_030150-t26_1-p1 or AEWR_101160-t26_1-p1 or AEWR_111190-t26_1-p1.
- ATP [cytoplasm] + H2O [cytoplasm] + Phosphatidylserine (didodecanoyl, n-C12:0) [cytoplasm] → ADP [cytoplasm] + H+ [cytoplasm] + Phosphate [cytoplasm] + Phosphatidylserine (didodecanoyl, n-C12:0) [extracellular]. Phosphatidylserine transport via ABC system (n-C12:0, periplasm), encoded by AEWR_030150-t26_1-p1.
- ATP [cytoplasm] + H2O [cytoplasm] + Phosphatidylserine (dihexadecanoyl, n-C16:0) [cytoplasm] → ADP [cytoplasm] + H+ [cytoplasm] + Phosphate [cytoplasm] + Phosphatidylserine (dihexadecanoyl, n-C16:0) [extracellular]. Phosphatidylserine transport via ABC system (n-C16:0, periplasm), encoded by AEWR_030150-t26_1-p1.
- ATP [cytoplasm] + H2O [cytoplasm] + Phosphatidylserine (ditetradec-7-enoyl, n-C14:1) [cytoplasm] → ADP [cytoplasm] + H+ [cytoplasm] + Phosphate [cytoplasm] + Phosphatidylserine (ditetradec-7-enoyl, n-C14:1) [extracellular]. Phosphatidylserine transport via ABC system (n-C14:1, periplasm), encoded by AEWR_030150-t26_1-p1.
- ATP [cytoplasm] + H2O [cytoplasm] + Phosphatidylserine (dihexadec-9-enoyl, n-C16:1) [cytoplasm] → ADP [cytoplasm] + H+ [cytoplasm] + Phosphate [cytoplasm] + Phosphatidylserine (dihexadec-9-enoyl, n-C16:1) [extracellular]. Phosphatidylserine transport via ABC system (n-C16:1, periplasm), encoded by AEWR_030150-t26_1-p1.
- ATP [cytoplasm] + H2O [cytoplasm] + Phosphatidylethanolamine (ditetradecanoyl, n-C14:0) [cytoplasm] → ADP [cytoplasm] + H+ [cytoplasm] + Phosphatidylethanolamine (ditetradecanoyl, n-C14:0) [extracellular] + Phosphate [cytoplasm]. Phosphatidylethanolamine transport via ABC system (n-C14:0, periplasm), encoded by AEWR_030150-t26_1-p1 or AEWR_101160-t26_1-p1 or AEWR_111190-t26_1-p1.
- ATP [cytoplasm] + H2O [cytoplasm] + Phosphatidylglycerol (dihexadecanoyl, n-C16:0) [cytoplasm] → ADP [cytoplasm] + H+ [cytoplasm] + Phosphatidylglycerol (dihexadecanoyl, n-C16:0) [extracellular] + Phosphate [cytoplasm]. Phosphatidylglycerol transport via ABC system (n-C16:0, periplasm), encoded by AEWR_030150-t26_1-p1 or AEWR_101160-t26_1-p1 or AEWR_111190-t26_1-p1.
- ATP [cytoplasm] + H2O [cytoplasm] + Phosphatidylglycerophosphate (didodecanoyl, n-C12:0) [cytoplasm] → ADP [cytoplasm] + H+ [cytoplasm] + Phosphatidylglycerophosphate (didodecanoyl, n-C12:0) [extracellular] + Phosphate [cytoplasm]. Phosphatidylglycerophosphate transport via ABC system (n-C12:0, periplasm), encoded by AEWR_030150-t26_1-p1 or AEWR_101160-t26_1-p1 or AEWR_111190-t26_1-p1.
- ATP [cytoplasm] + H2O [cytoplasm] + Phosphatidylglycerophosphate (ditetradec-7-enoyl, n-C14:1) [cytoplasm] → ADP [cytoplasm] + H+ [cytoplasm] + Phosphatidylglycerophosphate (ditetradec-7-enoyl, n-C14:1) [extracellular] + Phosphate [cytoplasm]. Phosphatidylglycerophosphate transport via ABC system (n-C14:1, periplasm), encoded by AEWR_030150-t26_1-p1 or AEWR_101160-t26_1-p1 or AEWR_111190-t26_1-p1.
- ATP [cytoplasm] + H2O [cytoplasm] + Sulfoacetate [extracellular] → ADP [cytoplasm] + H+ [cytoplasm] + Phosphate [cytoplasm] + Sulfoacetate [cytoplasm]. Sulfoacetate transport via ABC system (periplasm), encoded by AEWR_051190-t26_1-p1.
- ATP [cytoplasm] + Butanesulfonate [extracellular] + H2O [cytoplasm] → ADP [cytoplasm] + Butanesulfonate [cytoplasm] + H+ [cytoplasm] + Phosphate [cytoplasm]. Butanesulfonate transport via ABC system (periplasm), encoded by AEWR_051190-t26_1-p1.
- ATP [cytoplasm] + H2O [cytoplasm] + Phosphatidylserine (dioctadec-11-enoyl, n-C18:1) [cytoplasm] → ADP [cytoplasm] + H+ [cytoplasm] + Phosphate [cytoplasm] + Phosphatidylserine (dioctadec-11-enoyl, n-C18:1) [extracellular]. Phosphatidylserine transport via ABC system (n-C18:1, periplasm), encoded by AEWR_030150-t26_1-p1.
- D-Allose [extracellular] + ATP [cytoplasm] + H2O [cytoplasm] → ADP [cytoplasm] + D-Allose [cytoplasm] + H+ [cytoplasm] + Phosphate [cytoplasm]. D-allose transport via ABC system (periplasm), encoded by AEWR_111580-t26_1-p1.
- ATP [cytoplasm] + Ethanesulfonate [extracellular] + H2O [cytoplasm] → ADP [cytoplasm] + Ethanesulfonate [cytoplasm] + H+ [cytoplasm] + Phosphate [cytoplasm]. Ethanesulfonate transport via ABC system (periplasm), encoded by AEWR_051190-t26_1-p1.
- ATP [cytoplasm] + H2O [cytoplasm] + Isethionic acid [extracellular] → ADP [cytoplasm] + H+ [cytoplasm] + Isethionic acid [cytoplasm] + Phosphate [cytoplasm]. Isethionate transport via ABC system (periplasm), encoded by AEWR_051190-t26_1-p1.
- ATP [cytoplasm] + H2O [cytoplasm] + 1,2-ditetradec-7-enoyl-sn-glycerol 3-phosphate [cytoplasm] → ADP [cytoplasm] + H+ [cytoplasm] + 1,2-ditetradec-7-enoyl-sn-glycerol 3-phosphate [extracellular] + Phosphate [cytoplasm]. Phosphatidate transport via ABC system (n-C14:1, periplasm), encoded by AEWR_030150-t26_1-p1 or AEWR_101160-t26_1-p1 or AEWR_111190-t26_1-p1.
- ATP [cytoplasm] + H2O [cytoplasm] + 1,2-ditetradecanoyl-sn-glycerol 3-phosphate [cytoplasm] → ADP [cytoplasm] + H+ [cytoplasm] + 1,2-ditetradecanoyl-sn-glycerol 3-phosphate [extracellular] + Phosphate [cytoplasm]. Phosphatidate transport via ABC system (n-C14:0, periplasm), encoded by AEWR_030150-t26_1-p1 or AEWR_101160-t26_1-p1 or AEWR_111190-t26_1-p1.
- ATP [cytoplasm] + H2O [cytoplasm] + 1,2-dihexadecanoyl-sn-glycerol 3-phosphate [cytoplasm] → ADP [cytoplasm] + H+ [cytoplasm] + 1,2-dihexadecanoyl-sn-glycerol 3-phosphate [extracellular] + Phosphate [cytoplasm]. Phosphatidate transport via ABC system (n-C16:0, periplasm), encoded by AEWR_030150-t26_1-p1 or AEWR_101160-t26_1-p1 or AEWR_111190-t26_1-p1.

Genes: AEWR_030150-t26_1-p1, AEWR_101160-t26_1-p1, AEWR_111190-t26_1-p1, AEWR_101460-t26_1-p1, AEWR_061130-t26_1-p1, AEWR_051190-t26_1-p1, AEWR_111580-t26_1-p1